One subsystem of 1241616.6 (emmamglass/PATHGENN), a genome-scale metabolic model of Staphylococcus aureus subsp. aureus DSM 20231: 3 reactions and 3 genes.
The model file names no subsystems; reactions are grouped by the subsystem or pathway that their identifiers have in BiGG, VMH, KEGG or MetaCyc, so a group may be only a fragment of its pathway.
Identifiers like sac:SACOL2533 are KEGG genes, often of other species, which seem to stand in for this genome's matching genes.

- 4-Methylcatechol + O2 -> 2-Hydroxy-5-methyl-cis,cis-muconic semialdehyde + H+ in the cytosol. 4-Methylcatechol:oxygen 2,3-oxidoreductase(decyclizing) (EC 1.13.11.2), encoded by sac:SACOL2533 or sac:SACOL1207.
- 3-Methylcatechol + O2 -> 2-Hydroxy-6-oxo-hept-2,4-dienoate + H+ in the cytosol. 3-Methylcatechol:oxygen 2,3-oxidoreductase(decyclizing) (EC 1.13.11.2), encoded by sac:SACOL2533 or sac:SACOL1207.
- 2-Hydroxy-5-methyl-cis,cis-muconate <-> 2-Oxo-5-methyl-cis-muconate in the cytosol. 2-Hydroxy-5-Methyl-Cis,Cis-Muconate 2-Oxo-5-Methyl-Cis-Muconate Isomerase (EC 5.3.2.-), encoded by sau:SAS044.

Genes: sac:SACOL2533, sac:SACOL1207, sau:SAS044

Subsystem: Xylene degradation